# Glyoxylate and dicarboxylate metabolism - Bacillus anthracis Sterne
KEGG pathway bat00630
Organism: Bacillus anthracis Sterne (Prokaryotes > Bacteria > Bacilli > Bacillus)
The steps and any description are KEGG's general ones. This genome's genes are matched to them by orthology.
Class: Metabolism > Carbohydrate metabolism

## Glyoxylate cycle (module M00012, complete in this genome)
Step 1: Acetyl-CoA + Oxaloacetate <=> Citrate. Citrate + CoA <=> Acetyl-CoA + H2O + Oxaloacetate (R00351, EC 2.3.3.1, 2.3.3.5). Catalysed by citrate synthase: BAS2188, BAS4488.
Step 2: Citrate <=> cis-Aconitate. Citrate <=> cis-Aconitate + H2O (R01325, EC 4.2.1.3). Catalysed by aconitate hydratase: BAS3408.
Step 3: cis-Aconitate <=> Isocitrate. Isocitrate <=> cis-Aconitate + H2O (R01900, EC 4.2.1.3). Catalysed by aconitate hydratase: BAS3408.
Step 4: Isocitrate => Glyoxylate. Isocitrate <=> Succinate + Glyoxylate (R00479, EC 4.1.3.1). Catalysed by isocitrate/methylisocitrate lyase: BAS1052.
Step 5: Acetyl-CoA + Glyoxylate <=> (S)-Malate. (S)-Malate + CoA <=> Acetyl-CoA + H2O + Glyoxylate (R00472, EC 2.3.3.9). Catalysed by malate synthase: BAS1051.
Step 6: (S)-Malate <=> Oxaloacetate. (S)-Malate + NAD+ <=> Oxaloacetate + NADH + H+ (R00342, EC 1.1.1.37). Catalysed by malate dehydrogenase: BAS4486.

## Further reactions
  Acetyl-CoA => Acetoacetyl-CoA. 2 Acetyl-CoA <=> CoA + Acetoacetyl-CoA (R00238, EC 2.3.1.9). Catalysed by acetyl-CoA C-acetyltransferase: BAS3418, BAS3932, BAS5193.
  Acetoacetyl-CoA => (R)-3-Hydroxybutanoyl-CoA. (R)-3-Hydroxybutanoyl-CoA + NADP+ <=> Acetoacetyl-CoA + NADPH + H+ (R01977, EC 1.1.1.36). Catalysed by acetoacetyl-CoA reductase: BAS1230.
  (R)-3-Hydroxybutanoyl-CoA => Crotonoyl-CoA. (R)-3-Hydroxybutanoyl-CoA <=> Crotonoyl-CoA + H2O (R03027, EC 4.2.1.55). Catalysed by 3-hydroxybutyryl-CoA dehydratase: BAS1226, BAS1790.
  (2S)-Ethylmalonyl-CoA <=> (2R)-Ethylmalonyl-CoA (R09979, EC 5.1.99.1). Catalysed by methylmalonyl-CoA/ethylmalonyl-CoA epimerase: BAS1773.
  (S)-Methylmalonyl-CoA => (R)-Methylmalonyl-CoA. (R)-Methylmalonyl-CoA <=> (S)-Methylmalonyl-CoA (R02765, EC 5.1.99.1). Catalysed by methylmalonyl-CoA/ethylmalonyl-CoA epimerase: BAS1773.
  2-Phosphoglycolate => Glycolate. 2-Phosphoglycolate + H2O <=> Glycolate + Orthophosphate (R01334, EC 3.1.3.18). Catalysed by phosphoglycolate phosphatase: BAS2064, BAS2077, BAS0309.
  Glycolate + Oxygen <=> Glyoxylate + Hydrogen peroxide (R00475, EC 1.1.3.15). Catalysed by glycolate dehydrogenase FAD-linked subunit: BAS1210; glycolate dehydrogenase iron-sulfur subunit: BAS1209.
  Hydrogen peroxide => Oxygen. 2 Hydrogen peroxide <=> Oxygen + 2 H2O (R00009, EC 1.11.1.6). Catalysed by catalase: BAS0803, BAS1076, BAS2940, BAS2816.
  Glycine => L-Serine. 5,10-Methylenetetrahydrofolate + Glycine + H2O <=> Tetrahydrofolate + L-Serine (R00945, EC 2.1.2.1). Catalysed by glycine hydroxymethyltransferase: BAS5165.
  Hydroxypyruvate => D-Glycerate. D-Glycerate + NAD+ <=> Hydroxypyruvate + NADH + H+ (R01388, EC 1.1.1.81). Catalysed by glyoxylate/hydroxypyruvate/2-ketogluconate reductase: BAS4773.
  Hydroxypyruvate => D-Glycerate. D-Glycerate + NADP+ <=> Hydroxypyruvate + NADPH + H+ (R01392, EC 1.1.1.79, 1.1.1.81). Catalysed by glyoxylate/hydroxypyruvate/2-ketogluconate reductase: BAS4773.
  Glycine => Ammonia. Glycine + Tetrahydrofolate + NAD+ <=> 5,10-Methylenetetrahydrofolate + Ammonia + CO2 + NADH + H+ (R01221, EC 1.4.1.27). Catalysed by glycine cleavage system P protein (glycine dehydrogenase) subunit 1: BAS4130; glycine cleavage system P protein (glycine dehydrogenase) subunit 2: BAS4129; dihydrolipoyl dehydrogenase: BAS2585, BAS4068, BAS3880; glycine cleavage system T protein (aminomethyltransferase): BAS4131; glycine cleavage system H protein: BAS4859.
  Formate <=> CO2. Formate + NAD+ <=> H+ + CO2 + NADH (R00519, EC 1.17.1.9). Catalysed by formate dehydrogenase major subunit: BAS3367, BAS0557.
  Glycolate <=> Glyoxylate. Glycolate + NADP+ <=> Glyoxylate + NADPH + H+ (R00465, EC 1.1.1.79). Catalysed by glyoxylate/hydroxypyruvate/2-ketogluconate reductase: BAS4773.
  Glycolate => Glyoxylate. Glycolate + Acceptor <=> Glyoxylate + Reduced acceptor (R00476, EC 1.1.99.14). Catalysed by glycolate dehydrogenase FAD-linked subunit: BAS1210; glycolate dehydrogenase iron-sulfur subunit: BAS1209.
  L-Glutamate => L-Glutamine. ATP + L-Glutamate + Ammonia <=> ADP + Orthophosphate + L-Glutamine (R00253, EC 6.3.1.2). Catalysed by glutamine synthetase: BAS3549.
  D-Glycerate => 2-Phospho-D-glycerate. D-Glycerate + ATP <=> 2-Phospho-D-glycerate + ADP (R08572, EC 2.7.1.165). Catalysed by glycerate 2-kinase: BAS2054, BAS0154.
  Acetate => Acetyl-CoA. ATP + Acetate + CoA <=> AMP + Diphosphate + Acetyl-CoA (R00235, EC 6.2.1.1). Catalysed by acetyl-CoA synthetase: BAS4543, BAS4560, BAS2376.
  N-Formylderivatives => Formate. Formamide + H2O <=> Formate + Ammonia (R00524, EC 3.5.1.49). Catalysed by formamidase: BAS3851.
  N-Formylderivatives => Formate. L-Formylkynurenine + H2O <=> Formate + L-Kynurenine (R01959, EC 3.5.1.9). Catalysed by arylformamidase: BAS2566.

## Modules complete in this genome
  Glyoxylate cycle (M00012)
  Glycine cleavage system (M00621)
